PlantCoreMetabolism v1.3.0 (cropsinsilico/tissue-specific-FBA-models): removalofsuperoxideradicals
Organism: an organism or community that the file does not name
3 reactions and 17 genes.

reaction | equation | compartment | EC | gene rule | PMID
CATAL-RXN:Catalase | 2 HYDROGEN-PEROXIDE -> OXYGEN-MOLECULE + 2 H2O | peroxisome | 1.11.1.6 | Glyma.04G017500 or Glyma.14G223500 or Glyma.06G017900 or Glyma.17G261700 | -
SUPEROX-DISMUT-RXN:Superoxide dismutase | 2 H+ + 2 SUPER-OXIDE -> HYDROGEN-PEROXIDE + OXYGEN-MOLECULE | plastid | 1.15.1.1 | Glyma.20G196900 or Glyma.12G178800 or Glyma.19G240400 or Glyma.02G087700 or Glyma.20G050800 or Glyma.06G144500 or Glyma.03G242900 or Glyma.12G081300 or Glyma.04G221300 or Glyma.10G117100 or Glyma.10G193500 or Glyma.11G192700 or Glyma.16G153900 | -
SUPEROX-DISMUT-RXN:Superoxide dismutase | 2 SUPER-OXIDE + 2 H+ -> HYDROGEN-PEROXIDE + OXYGEN-MOLECULE | cytoplasm | 1.15.1.1 | Glyma.20G196900 or Glyma.12G178800 or Glyma.19G240400 or Glyma.02G087700 or Glyma.20G050800 or Glyma.06G144500 or Glyma.03G242900 or Glyma.12G081300 or Glyma.04G221300 or Glyma.10G117100 or Glyma.10G193500 or Glyma.11G192700 or Glyma.16G153900 | -